Alternate Carbon Metabolism in an organism or community that the file does not name
Subsystem of iNRG857_1313 (pascalaldo/bigg_models_data), a genome-scale metabolic model of an organism or community that the file does not name. It holds 175 reactions and 154 genes.
The model file names no subsystems; reactions are grouped by the subsystem or pathway that their identifiers have in BiGG, VMH, KEGG or MetaCyc, so a group may be only a fragment of its pathway.

- D-Ribulose 5-phosphate ⇌ D-Arabinose 5-phosphate in the cytosol. arabinose-5-phosphate isomerase (EC 5.3.1.13), encoded by NRG857_15855 or NRG857_13250.
- 1,4-alpha-D-glucan → Maltohexaose in the cytosol. alpha-amylase, encoded by NRG857_09625.
- Maltose + Maltohexaose → D-Glucose + Maltoheptaose in the cytosol. Amylomaltase (maltohexaose) (EC 2.4.1.25), encoded by NRG857_16910.
- Acetyl-CoA + D-Glucose ⇌ 6-Acetyl-D-glucose + CoA in the cytosol. D-glucose O-acetyltransferase (EC 2.3.1.79), encoded by NRG857_02170.
- D-Glucose ⇌ D-Fructose in the cytosol. xylose isomerase (EC 5.3.1.5), encoded by NRG857_17750.
- ATP + D-Fructose → ADP + D-Fructose 6-phosphate + H+ in the cytosol. hexokinase (D-fructose:ATP) (EC 2.7.1.1, 2.7.1.4), encoded by NRG857_01850.
- Allulose 6-phosphate ⇌ D-Fructose 6-phosphate in the cytosol. Allulose 6-phosphate epimerase (EC 5.1.3, 5.1.3.-), encoded by NRG857_20495.
- D-Fructose 6-phosphate + H2O → D-Fructose + Phosphate in the cytosol. D-fructose 6-phosphate phosphatase, encoded by NRG857_03685.
- D-Mannitol 1-phosphate + NAD+ ⇌ D-Fructose 6-phosphate + H+ + NADH in the cytosol. mannitol-1-phosphate 5-dehydrogenase (EC 1.1.1.17), encoded by NRG857_17895.
- D-Mannose 6-phosphate ⇌ D-Fructose 6-phosphate in the cytosol. mannose-6-phosphate isomerase (EC 5.3.1.8), encoded by NRG857_08080.
- NAD+ + D-Sorbitol 6-phosphate ⇌ D-Fructose 6-phosphate + H+ + NADH in the cytosol. sorbitol-6-phosphate dehydrogenase (EC 1.1.1.140), encoded by NRG857_13235.
- H2O + Maltoheptaose → D-Glucose + Maltohexaose in the cytosol. Maltodextrin glucosidase (maltoheptaose) (EC 3.2.1.20), encoded by NRG857_01890.
- H2O + Maltohexaose → D-Glucose + Maltopentaose in the cytosol. Maltodextrin glucosidase (maltohexaose) (EC 3.2.1.20), encoded by NRG857_01890.
- Maltose + Maltopentaose → D-Glucose + Maltohexaose in the cytosol. Amylomaltase (maltopentaose) (EC 2.4.1.25), encoded by NRG857_16910.
- Maltohexaose + Phosphate ⇌ D-Glucose 1-phosphate + Maltopentaose in the cytosol. Maltodextrin phosphorylase (maltohexaose) (EC 2.4.1.1), encoded by NRG857_16915.
- Maltopentaose + Phosphate ⇌ D-Glucose 1-phosphate + Maltotetraose in the cytosol. Maltodextrin phosphorylase (maltopentaose) (EC 2.4.1.1), encoded by NRG857_16915.
- Maltoheptaose + Phosphate ⇌ D-Glucose 1-phosphate + Maltohexaose in the cytosol. Maltodextrin phosphorylase (maltoheptaose) (EC 2.4.1.1), encoded by NRG857_16915.
- D-Glucose 1-phosphate ⇌ D-Glucose 6-phosphate in the cytosol. phosphoglucomutase (EC 5.4.2.2, 5.4.2.5, 5.4.2.8), encoded by yqaB or NRG857_03110.
- D-Glucose 6-phosphate + UDPglucose → H+ + alpha,alpha'-Trehalose 6-phosphate + UDP in the cytosol. alpha,alpha-trehalose-phosphate synthase (UDP-forming) (EC 2.4.1.15), encoded by NRG857_09490.
- H2O + alpha,alpha'-Trehalose 6-phosphate → D-Glucose 6-phosphate + D-Glucose in the cytosol. trehalose-6-phosphate hydrolase (EC 3.2.1.122, 3.2.1.93), encoded by NRG857_21565.
- H2O + alpha,alpha'-Trehalose 6-phosphate → Phosphate + Trehalose in the cytosol. trehalose-phosphatase (EC 3.1.3.12), encoded by NRG857_09495.
- H2O + Trehalose → 2 D-Glucose in the cytosol. alpha,alpha-trehalase (EC 3.2.1.28), encoded by NRG857_17485.
- alpha-D-Galactose 1-phosphate + UDPglucose ⇌ D-Glucose 1-phosphate + UDPgalactose in the cytosol. UDPglucose--hexose-1-phosphate uridylyltransferase (EC 2.7.7.12), encoded by NRG857_03355.
- UDPglucose ⇌ UDPgalactose in the cytosol. UDPglucose 4-epimerase (EC 5.1.3.2), encoded by NRG857_03360.
- Maltose + Maltotetraose → D-Glucose + Maltopentaose in the cytosol. Amylomaltase (maltotetraose) (EC 2.4.1.25), encoded by NRG857_16910.
- H2O + Maltopentaose → D-Glucose + Maltotetraose in the cytosol. Maltodextrin glucosidase (maltopentaose) (EC 3.2.1.20, 3.2.1.74), encoded by NRG857_01890.
- H2O + Maltotetraose → D-Glucose + Maltotriose in the cytosol. Maltodextrin glucosidase (maltotetraose), encoded by NRG857_01890.
- Maltose + Maltotriose → D-Glucose + Maltotetraose in the cytosol. Amylomaltase (maltotriose) (EC 2.4.1.25), encoded by NRG857_16910.
- H2O + Maltotriose → D-Glucose + Maltose in the cytosol. Maltodextrin glucosidase (maltotriose) (EC 3.2.1.20), encoded by NRG857_01890.
- Acetyl-CoA + Maltose ⇌ Acetyl-maltose + CoA in the cytosol. maltose O-acetyltransferase (EC 2.3.1.79), encoded by NRG857_02170.
- 1,4-alpha-D-glucan → Maltohexaose in the periplasm. alpha-amylase (periplasm), encoded by NRG857_17780.
- Arbutin 6-phosphate + H2O → D-Glucose 6-phosphate + Hydroquinone in the cytosol. Arbutin 6-phosphate glucohydrolase (EC 3.2.1.86), encoded by NRG857_14245.
- Acetoacetate + Acetyl-CoA → Acetoacetyl-CoA + Acetate in the cytosol. acetyl-CoA:acetoacetyl-CoA transferase (EC 2.8.3.8, 2.8.3.9), encoded by NRG857_11270 and NRG857_11275.
- N-acetylmuramate 6-phosphate + H2O → N-Acetyl-D-glucosamine 6-phosphate + D-Lactate in the cytosol. N-acetylmuramate 6-phosphate hydrolase (EC 4.2.1.126), encoded by NRG857_12165.
- N-Acetyl-D-glucosamine 6-phosphate + H2O → Acetate + D-Glucosamine 6-phosphate in the cytosol. N-acetylglucosamine-6-phosphate deacetylase (EC 3.5.1.25), encoded by NRG857_03010.
- D-Glucosamine 6-phosphate + H2O → D-Fructose 6-phosphate + Ammonium in the cytosol. glucosamine-6-phosphate deaminase (EC 3.5.99.6), encoded by NRG857_03015.
- N-Acetyl-D-mannosamine 6-phosphate ⇌ N-Acetyl-D-glucosamine 6-phosphate in the cytosol. N-acetylmannosamine 6-phosphate epimerase (EC 5.1.3.9), encoded by NRG857_15955.
- N-Acetylneuraminate → N-Acetyl-D-mannosamine + Pyruvate in the cytosol. N-Acetylneuraminate lyase (EC 4.1.3.3), encoded by NRG857_15965.
- N-Acetyl-D-mannosamine + ATP → N-Acetyl-D-mannosamine 6-phosphate + ADP + H+ in the cytosol. N-acetyl-D-mannosamine kinase (EC 2.7.1.60), encoded by NRG857_15950.
- 2-Dehydro-3-deoxy-D-galactonate 6-phosphate ⇌ Glyceraldehyde 3-phosphate + Pyruvate in the cytosol. 2-dehydro-3-deoxy-6-phosphogalactonate aldolase (EC 4.1.2.21, 4.1.2.55), encoded by NRG857_18395.
- D-Tagatose 1,6-biphosphate ⇌ Dihydroxyacetone phosphate + Glyceraldehyde 3-phosphate in the cytosol. Tagatose-bisphosphate aldolase (EC 4.1.2.40), encoded by (NRG857_15555 and NRG857_15590) or (NRG857_10635 and NRG857_10640).
- L-Fuculose 1-phosphate ⇌ Dihydroxyacetone phosphate + L-Lactaldehyde in the cytosol. L-fuculose 1-phosphate aldolase (EC 4.1.2.17), encoded by NRG857_13410 or NRG857_13715.
- Glycerol 3-phosphate + NADP+ ⇌ Dihydroxyacetone phosphate + H+ + NADPH in the cytosol. glycerol-3-phosphate dehydrogenase (NADP) (EC 1.1.1.94), encoded by NRG857_17950.
- L-Rhamnulose 1-phosphate ⇌ Dihydroxyacetone phosphate + L-Lactaldehyde in the cytosol. Rhamnulose-1-phosphate aldolase (EC 4.1.2.19), encoded by NRG857_19475.
- H2O + L-Lactaldehyde + NAD+ → 2 H+ + L-Lactate + NADH in the cytosol. lactaldehyde dehydrogenase (EC 1.2.1.22), encoded by NRG857_07005.
- H+ + L-Lactaldehyde + NADH ⇌ (S)-Propane-1,2-diol + NAD+ in the cytosol. lacaldehyde reductase (S-propane-1,2-diol forming) (EC 1.1.1.77), encoded by NRG857_13710.
- (S)-Propane-1,2-diol → H2O + Propanal in the cytosol. Propanediol dehydratase (EC 4.2.1.28), encoded by NRG857_10165 and NRG857_10160 and NRG857_10170.
- H2O + NADP+ + Propanal → 2 H+ + NADPH + Propionate (n-C3:0) in the cytosol. aldehyde dehydrogenase (propanal, NADP), encoded by NRG857_17850.
- ATP + CoA + Propionate (n-C3:0) → ADP + Phosphate + Propanoyl-CoA in the cytosol. acetate-CoA ligase (ADP-forming) (EC 6.2.1.13), encoded by NRG857_20380.
- H2O + Oxaloacetate + Propanoyl-CoA → 2-Methylcitrate + CoA + H+ in the cytosol. 2-methylcitrate synthase (EC 2.3.3.5), encoded by NRG857_01630.
- 2-Methylcitrate → cis-2-Methylaconitate + H2O in the cytosol. 2-methylcitrate dehydratase (EC 4.2.1.79), encoded by NRG857_01635.
- cis-2-Methylaconitate + H2O ⇌ methylisocitrate in the cytosol. 2-methylisocitrate dehydratase (EC 4.2.1.99), encoded by NRG857_00615.
- methylisocitrate ⇌ Pyruvate + Succinate in the cytosol. methylisocitrate lyase (EC 4.1.3.30), encoded by NRG857_01625.
- Propanoyl-CoA + Succinate → Propionate (n-C3:0) + Succinyl-CoA in the cytosol. Propanoyl-CoA: succinate CoA-transferase (EC 2.8.3.1), encoded by NRG857_14315.
- ADP + Propanoyl phosphate ⇌ ATP + Propionate (n-C3:0) in the cytosol. Propionate kinase (EC 2.7.2.15), encoded by NRG857_15490.
- Succinyl-CoA → (S)-Methylmalonyl-CoA in the cytosol. Methylmalonyl-CoA mutase, encoded by NRG857_14315.
- Succinyl-CoA → R Methylmalonyl CoA in the cytosol. Methylmalonyl CoA mutase (EC 5.4.99.2), encoded by NRG857_14315.
- Phosphate + Propanoyl-CoA → CoA + Propanoyl phosphate in the cytosol. Phosphate acetyltransferase (EC 2.3.1.222, 2.3.1.8), encoded by NRG857_11635.
- (S)-Propane-1,2-diol [extracellular space] ⇌ (S)-Propane-1,2-diol [cytosol]. S-Propane-1,2-diol facilitated transport, encoded by NRG857_10145.
- Adenosine + H2O → Adenine + D-Ribose in the cytosol. adenosine hydrolase (EC 3.2.2.1, 3.2.2.7, 3.2.2.8), encoded by NRG857_00145.
- ATP + D-Ribose → ADP + H+ + alpha-D-Ribose 5-phosphate in the cytosol. ribokinase (EC 2.7.1.15), encoded by NRG857_18685.
- alpha-D-Ribose 1-phosphate ⇌ alpha-D-Ribose 5-phosphate in the cytosol. phosphopentomutase (EC 5.4.2, 5.4.2.2, 5.4.2.7), encoded by NRG857_16730 or NRG857_22165.
- H2O + alpha-D-Ribose 5-phosphate → Phosphate + D-Ribose in the cytosol. ribose 5-phosphate phosphatase, encoded by NRG857_03685.
- D-Glyceraldehyde + H+ + NADH ⇌ Glycerol + NAD+ in the cytosol. alcohol dehydrogenase (glycerol) (EC 1.1.1.21, 1.1.1.72), encoded by NRG857_01685.
- Glycerol + NAD+ → Dihydroxyacetone + H+ + NADH in the cytosol. Glycerol dehydrogenase (EC 1.1.1.6), encoded by NRG857_19715.
- Dihydroxyacetone + Phosphoenolpyruvate → Dihydroxyacetone phosphate + Pyruvate in the cytosol. Dihydroxyacetone phosphotransferase (EC 2.7.1.121), encoded by NRG857_06150 and NRG857_06145 and NRG857_06140 and NRG857_12110 and NRG857_12115.
- ATP + Glycerol → ADP + Glycerol 3-phosphate + H+ in the cytosol. glycerol kinase (EC 2.7.1.30), encoded by NRG857_19600.
- Glycerol 3-phosphate + H2O → Glycerol + Phosphate in the cytosol. glycerol-3-phosphatase (EC 3.1.3.2, 3.1.3.21), encoded by NRG857_03685.
- Butanal + H2O + NAD+ → Butyrate (n-C4:0) + 2 H+ + NADH in the cytosol. aldehyde dehydrogenase (butanal, NAD), no gene assigned.
- Acetyl-CoA + Butyrate (n-C4:0) → Acetate + Butanoyl-CoA in the cytosol. Acetyl-CoA:butyrate-CoA transferase (EC 2.8.3.8), encoded by NRG857_11270 and NRG857_11275.
- D-Allose + ATP → ADP + D-Allose 6-phosphate + H+ in the cytosol. Allose kinase (EC 2.7.1.55), encoded by NRG857_20490.
- D-Allose 6-phosphate ⇌ Allulose 6-phosphate in the cytosol. Allose 6-phosphate isomerase (EC 5.3.1.6), encoded by NRG857_20520.
- Allantoate + 2 H2O + 2 H+ → CO2 + 2 Ammonium + (-)-Ureidoglycolate in the cytosol. allantoate amidohydrolase (EC 3.5.3.9), encoded by NRG857_02440.
- NAD+ + (-)-Ureidoglycolate → H+ + NADH + Oxalureate in the cytosol. ureidoglycolate dehydrogenase (EC 1.1.1.154, 1.1.1.350), encoded by NRG857_02445.
- D-Altronate → 2-Dehydro-3-deoxy-D-gluconate + H2O in the cytosol. altronate hydrolase (EC 4.2.1.7), encoded by NRG857_15385.
- 2-Dehydro-3-deoxy-D-gluconate + ATP → 2-Dehydro-3-deoxy-D-gluconate 6-phosphate + ADP + H+ in the cytosol. 2-dehydro-3-deoxygluconokinase (EC 2.7.1.178, 2.7.1.45), encoded by NRG857_17520.
- L-Arabinose ⇌ L-Ribulose in the cytosol. L-arabinose isomerase (EC 5.3.1.4, 5.3.1.5), encoded by NRG857_00320.
- ATP + L-Ribulose → ADP + H+ + L-Ribulose 5-phosphate in the cytosol. L-ribulokinase (L-ribulose) (EC 2.7.1.16), encoded by NRG857_00325.
- L-Ribulose 5-phosphate ⇌ D-Xylulose 5-phosphate in the cytosol. L-ribulose-phosphate 4-epimerase (EC 5.1.3.4), encoded by NRG857_21335 or NRG857_17845 or NRG857_00315.
- L-ascorbate-6-phosphate + H2O → 3-keto-L-gulonate-6-phosphate + H+ in the cytosol. L-ascorbate 6-phosphate lactonase (EC 3.1.1, 3.1.1.-), encoded by NRG857_21305.
- 3-keto-L-gulonate-6-phosphate + H+ → CO2 + L-Xylulose 5-phosphate in the cytosol. 3-keto-L-gulonate 6-phosphate decarboxylase (EC 4.1.1.85), encoded by NRG857_21325 or NRG857_17835.
- L-Xylulose 5-phosphate → L-Ribulose 5-phosphate in the cytosol. L-xylulose 5-phosphate 3-epimerase (EC 5.-.-.-, 5.1.3.22), encoded by NRG857_21330.
- Cytidine + H2O → Cytosine + D-Ribose in the cytosol. Cytidine hydrolase (EC 3.2.2.3, 3.2.2.8), encoded by NRG857_10975 or NRG857_02935 or NRG857_00145.
- 2,3-diaminopropionate + H2O → 2 Ammonium + Pyruvate in the cytosol. 2,3-diaminopropionate amonnia lyase (EC 4.3.1.15), encoded by NRG857_14090.
- diacetylchitobiose-6-phosphate + H2O → N-Acetyl-D-glucosamine 6-phosphate + N-Acetyl-D-glucosamine in the cytosol. diacetylchitobiose-6-phosphate hydrolase, encoded by NRG857_08685.
- 6,7-Dihydropteridine + 3 H+ + NADPH → NADP+ + 5,6,7,8-tetrahydropteridine in the cytosol. dihydropteridine reductase (EC 1.5.1.34), encoded by NRG857_02600. Closed in the default model.
- 6,7-Dihydropteridine + 3 H+ + NADH → NAD+ + 5,6,7,8-tetrahydropteridine in the cytosol. dihydropteridine reductase (NADH) (EC 1.5.1.34), encoded by NRG857_02600. Closed in the default model.
- 2,5-diketo-D-gluconate + H+ + NADPH → 2-Dehydro-L-gulonate + NADP+ in the cytosol. 2,5-diketo-D-gluconate reductase, encoded by NRG857_01030 or NRG857_14935.
- 2-Dehydro-L-gulonate + H+ + NADH → D-Gluconate + NAD+ in the cytosol. 2-Dehydro-L-gulonate reductase to gluconate (NADH), encoded by NRG857_17690.
- 5-Dehydro-D-gluconate + H+ + NADPH ⇌ D-Gluconate + NADP+ in the cytosol. 5-dehydro-D-gluconate reductase (EC 1.1.1, 1.1.1.69), encoded by NRG857_21695.
- ATP + D-Gluconate → 6-Phospho-D-gluconate + ADP + H+ in the cytosol. gluconokinase (EC 2.7.1.12), encoded by NRG857_21705 or NRG857_17050.
- 2-Dehydro-L-gulonate + H+ + NADPH → D-Gluconate + NADP+ in the cytosol. 2-Dehydro-L-gulonate reductase to gluconate (NADPH), encoded by NRG857_17690.
- 2-Dehydro-L-gulonate + H+ + NADH → L-Idonate + NAD+ in the cytosol. 2-dehydro-L-gulonate reductase (NADH), encoded by NRG857_17690.
- 5-Dehydro-D-gluconate + H+ + NADH ⇌ L-Idonate + NAD+ in the cytosol. L-idonate 5-dehydrogenase (EC 1.1.1.264, 1.1.1.366), encoded by NRG857_21700.
- 2-Dehydro-L-gulonate + H+ + NADPH → L-Idonate + NADP+ in the cytosol. 2-dehydro-L-gulonate reductase (NADPH), encoded by NRG857_17690.
- 2,5-diketo-D-gluconate + H+ + NADH → 5-Dehydro-D-gluconate + NAD+ in the cytosol. 2,5-diketo-D-gluconate reductase (NADH), encoded by NRG857_17690.
- 5-Dehydro-D-gluconate + H+ + NADPH → L-Idonate + NADP+ in the cytosol. L-indonate 5-dehydrogenase (NADP) (EC 1.1.1.264), encoded by NRG857_21700.
- 2,5-diketo-D-gluconate + H+ + NADPH → 5-Dehydro-D-gluconate + NADP+ in the cytosol. 2,5-diketo-D-gluconate reductase (NADPH) (EC 1.1.1, 1.1.1.215), encoded by NRG857_17690.
- 2,3-Dioxo-L-gulonate + H+ + NADH → 3-Dehydro-L-gulonate + NAD+ in the cytosol. 2,3 dioxo-L-gulonate reductase (EC 1.1.1.130), encoded by NRG857_17800.
- 3-Dehydro-L-gulonate + ATP → 3-keto-L-gulonate-6-phosphate + ADP + H+ in the cytosol. 3-keto-L-gulonate kinase (EC 2.7.1.53), encoded by NRG857_17830.
- D-tartrate → H2O + Oxaloacetate in the cytosol. D(-)-tartrate dehydratase (EC 4.2.1.81), encoded by NRG857_08075.
- L-Fucose ⇌ L-fuculose in the cytosol. L-fucose isomerase (EC 5.3.1.3), encoded by NRG857_13725.
- ATP + L-fuculose → ADP + L-Fuculose 1-phosphate + H+ in the cytosol. L-fuculokinase (EC 2.7.1.51), encoded by NRG857_13730.
- ATP + D-Fructose 1-phosphate → ADP + D-Fructose 1,6-bisphosphate + H+ in the cytosol. fructose-1-phosphate kinase (EC 2.7.1.56), encoded by NRG857_11005.
- Glycerol 2-phosphate + H2O → Glycerol + Phosphate in the cytosol. glycerol-2-phosphate phosphatase (EC 3.1.3.19), encoded by NRG857_12605.
- Glycerol 2-phosphate + H2O → Glycerol + Phosphate in the periplasm. glycerol 2-phosphate phosphatase (periplasmic) (EC 3.1.3.19), encoded by NRG857_20300.
- D-Galactarate → 5-Dehydro-4-deoxy-D-glucarate + H2O in the cytosol. galactarate dehydratase (EC 4.2.1.42), encoded by NRG857_15535.
- 5-Dehydro-4-deoxy-D-glucarate → 2-Hydroxy-3-oxopropanoate + Pyruvate in the cytosol. 5-dehydro-4-deoxyglucarate aldolase (EC 4.1.2.20), encoded by NRG857_15525.
- Hydroxypyruvate ⇌ 2-Hydroxy-3-oxopropanoate in the cytosol. hydroxypyruvate isomerase (EC 5.3.1.22), encoded by NRG857_02405.
- 2-Hydroxy-3-oxopropanoate + H+ + NADH ⇌ (R)-Glycerate + NAD+ in the cytosol. tartronate semialdehyde reductase (EC 1.1.1, 1.1.1.60), encoded by NRG857_02410 or NRG857_15520.
- L-Galactonate + NAD+ → H+ + NADH + D-Tagaturonate in the cytosol. L-galactonate oxidoreductase (EC 1.1.1.), encoded by NRG857_22035.
- D-Galacturonate ⇌ D-Tagaturonate in the cytosol. glucuronate isomerase (D-galacturonate) (EC 5.3.1.12), encoded by NRG857_15390.
- D-Altronate + NAD+ ⇌ H+ + NADH + D-Tagaturonate in the cytosol. tagaturonate reductase (EC 1.1.1.58), encoded by NRG857_07510.
- D-Galactonate → 2-Dehydro-3-deoxy-D-galactonate + H2O in the cytosol. galactonate dehydratase (EC 4.2.1.140, 4.2.1.6), encoded by NRG857_18390.
- 2-Dehydro-3-deoxy-D-galactonate + ATP → 2-Dehydro-3-deoxy-D-galactonate 6-phosphate + ADP + H+ in the cytosol. 2-dehydro-3-deoxygalactonokinase (EC 2.7.1.178, 2.7.1.58), encoded by NRG857_18400.
- beta D-Galactose → D-Galactose in the periplasm. aldose-1-epimerase (EC 5.1.3.3), encoded by NRG857_03345.
- H2O + Melibiose → D-Galactose + D-Glucose in the cytosol. a-galactosidase (melibiose) (EC 3.2.1.22), encoded by NRG857_20665.
- ATP + D-Galactose ⇌ ADP + alpha-D-Galactose 1-phosphate + H+ in the cytosol. galactokinase (EC 2.7.1.6), encoded by NRG857_10400 or NRG857_03350.
- D-Glucarate → 5-Dehydro-4-deoxy-D-glucarate + H2O in the cytosol. glucarate dehydratase (EC 4.2.1.40), encoded by NRG857_13650 or NRG857_13645.
- Galactitol 1-phosphate + NAD+ ⇌ H+ + NADH + D-Tagatose 6-phosphate in the cytosol. Galactitol-1-phosphate dehydrogenase (EC 1.1.1.251, 1.1.1.), encoded by NRG857_10615.
- ATP + D-Tagatose 6-phosphate → ADP + H+ + D-Tagatose 1,6-biphosphate in the cytosol. Phosphofructokinase (EC 2.7.1.11, 2.7.1.144, 2.7.1.56), encoded by NRG857_19550.
- D-Glucuronate ⇌ D-Fructuronate in the cytosol. glucuronate isomerase (D-glucuronate) (EC 5.3.1.12), encoded by NRG857_15390.
- D-Mannonate + NAD+ ⇌ D-Fructuronate + H+ + NADH in the cytosol. Mannonate oxidoreductase (EC 1.1.1.57), encoded by NRG857_21805.
- H+ + Hydroxypyruvate + NADH → (R)-Glycerate + NAD+ in the cytosol. Hydroxypyruvate reductase (NADH) (EC 1.1.1.26, 1.1.1.29, 1.1.1.81), encoded by NRG857_04980 or NRG857_17690.
- H+ + Hydroxypyruvate + NADPH → (R)-Glycerate + NADP+ in the cytosol. Hydroxypyruvate reductase (NADPH) (EC 1.1.1, 1.1.1.79, 1.1.1.81), encoded by NRG857_04980 or NRG857_17690.
- Acetyl-CoA + Hexanoate (n-C6:0) → Acetate + Hexanoyl-CoA (n-C6:0CoA) in the cytosol. Acetyl-CoA:hexanoate-CoA transferase (EC 2.8.3.8), encoded by NRG857_11270 and NRG857_11275.
- H2O + Lactose → D-Galactose + D-Glucose in the cytosol. b-galactosidase (EC 3.2.1.108, 3.2.1.23), encoded by NRG857_01665.
- H2O + Lactose → D-Galactose + D-Glucose in the periplasm. b-galactosidase (EC 3.2.1.108, 3.2.1.23), encoded by NRG857_10820.
- L-Lyxose → L-Xylulose in the cytosol. Lyxose isomerase (EC 5.3.1.-), encoded by NRG857_19480.
- ATP + L-Xylulose → ADP + H+ + L-Xylulose 5-phosphate in the cytosol. L-xylulokinase (EC 2.7.1.53), encoded by NRG857_00325 or NRG857_17830.
- D-Malate + NAD+ → CO2 + NADH + Pyruvate in the cytosol. malate decarboxylating oxidoreductase (decarboxylating) (EC 1.1.1.83), encoded by dmlA.
- D-Mannonate → 2-Dehydro-3-deoxy-D-gluconate + H2O in the cytosol. D-mannonate hydrolyase (EC 4.2.1.8), encoded by NRG857_21800.
- 2-Oxobutanoate + CoA → Formate + Propanoyl-CoA in the cytosol. 2-Oxobutanoate formate lyase (EC 2.3.1, 2.3.1.54), encoded by ((NRG857_04105 and NRG857_15485) and NRG857_12810) or (NRG857_04105 and NRG857_15485).
- Formyl-CoA + Oxalate ⇌ Formate + Oxalyl-CoA in the cytosol. Formyl-CoA Transferase (EC 2.8.3.16), encoded by NRG857_11930.
- H+ + Oxalyl-CoA → CO2 + Formyl-CoA in the cytosol. Oxalyl-CoA decarboxylase (EC 4.1.1.8), encoded by NRG857_11925.
- 2-Phosphoglycolate + H2O → Glycolate + Phosphate in the cytosol. Phosphoglycolate phosphatase (EC 3.1.3.18), encoded by NRG857_16755.
- Glycolate + Ubiquinone-8 → Glyoxylate + Ubiquinol-8 in the cytosol. Glycolate oxidase, encoded by NRG857_14750 and NRG857_14740 and NRG857_14745.
- Glycolate + Menaquinone 8 → Glyoxylate + Menaquinol 8 in the cytosol. Glycolate oxidase, encoded by NRG857_14750 and NRG857_14740 and NRG857_14745.
- 2-Demethylmenaquinone 8 + Glycolate → 2-Demethylmenaquinol 8 + Glyoxylate in the cytosol. Glycolate oxidase, encoded by NRG857_14750 and NRG857_14740 and NRG857_14745.
- 6 H2O + myo-Inositol hexakisphosphate → myo-Inositol + 6 Phosphate in the periplasm. Phytase (periplasm), encoded by NRG857_04465.
- D-Mannose 1-phosphate ⇌ D-Mannose 6-phosphate in the cytosol. phosphomannomutase (EC 5.4.2.8), encoded by NRG857_10415.
- H2O + D-Mannose 6-phosphate → D-Mannose + Phosphate in the cytosol. mannose 6-phosphate phosphatase, encoded by NRG857_03685.
- ATP + D-Mannose → ADP + H+ + D-Mannose 6-phosphate in the cytosol. hexokinase (D-mannose:ATP) (EC 2.7.1.1, 2.7.1.7), no gene assigned.
- 2-Deoxy-D-ribose 1-phosphate ⇌ 2-Deoxy-D-ribose 5-phosphate in the cytosol. phosphopentomutase 2 (deoxyribose) (EC 5.4.2.7), encoded by NRG857_22165.
- 2-Deoxy-D-ribose 5-phosphate → Acetaldehyde + Glyceraldehyde 3-phosphate in the cytosol. deoxyribose-phosphate aldolase (EC 4.1.2.4), encoded by NRG857_22155.
- Acetaldehyde + H2O + NADP+ → Acetate + 2 H+ + NADPH in the cytosol. aldehyde dehydrogenase (acetaldehyde, NADP) (EC 1.2.1.-, 1.2.1.4, 1.2.1.5), encoded by NRG857_17850.
- Acetaldehyde + H2O + NAD+ → Acetate + 2 H+ + NADH in the cytosol. aldehyde dehydrogenase (acetaldehyde, NAD) (EC 1.2.1.3, 1.2.1.5), encoded by NRG857_17850.
- ATP + alpha-D-Ribose 1-phosphate → ADP + H+ + D-Ribose 1,5-bisphosphate in the cytosol. ribose 1-phosphokinase, no gene assigned.
- ATP + D-Ribose 1,5-bisphosphate → ADP + 5-Phospho-alpha-D-ribose 1-diphosphate in the cytosol. ribose-1,5-bisphosphokinase (EC 2.7.4.23), encoded by NRG857_20540.
- H2O + alpha-D-Ribose 5-phosphate → Phosphate + D-Ribose in the periplasm. ribose 5-phosphate phosphatase, encoded by NRG857_20300.
- L-Rhamnose ⇌ L-Rhamnulose in the cytosol. L-rhamnose isomerase (EC 5.3.1.14), encoded by NRG857_19480.
- ATP + L-Rhamnulose → ADP + H+ + L-Rhamnulose 1-phosphate in the cytosol. rhamnulokinase (EC 2.7.1.5), encoded by NRG857_19485.
- L-tartrate → H2O + Oxaloacetate in the cytosol. L(+)-tartrate dehydratase (EC 4.2.1.32), encoded by NRG857_15245 and NRG857_15250.
- 2-Oxoglutarate + O2 + Taurine → Aminoacetaldehyde + CO2 + H+ + Sulfite + Succinate in the cytosol. Taurine dioxygenase (EC 1.14.11.17), encoded by NRG857_01730.
- H2O + Trehalose → 2 D-Glucose in the periplasm. alpha,alpha-trehalase (periplasm) (EC 3.2.1.28), encoded by NRG857_06135.
- H2O + UDP-N-acetyl-D-galactosamine → N-Acetyl-D-galactosamine 1-phosphate + 2 H+ + UMP in the periplasm. UDP-N-acetyl-D-galactosamine pyrophosphohydrolase (periplasm) (EC 3.6.1.45), encoded by NRG857_02275.
- N-Acetyl-D-galactosamine 1-phosphate + H2O → N-Acetyl-D-galactosamine + Phosphate in the periplasm. N-acetyl-D-galactosamine 1-phosphatase (periplasm) (EC 3.1.3.10), no gene assigned.
- H2O + UDP-N-acetyl-D-glucosamine → N-Acetyl-D-glucosamine 1-phosphate + 2 H+ + UMP in the periplasm. UDP-N-acetyl-D-glucosamine pyrophosphohydrolase (periplasm) (EC 3.6.1.45), encoded by NRG857_02275.
- N-Acetyl-D-glucosamine 1-phosphate + H2O → N-Acetyl-D-glucosamine + Phosphate in the periplasm. N-acetyl-D-glucosamine 1-phosphatase (periplasm) (EC 3.1.3.10), no gene assigned.
- H2O + UDPgalactose → alpha-D-Galactose 1-phosphate + 2 H+ + UMP in the periplasm. UDPgalactose pyrophosphohydrolase (EC 3.6.1.45), encoded by NRG857_02275.
- alpha-D-Galactose 1-phosphate + H2O → D-Galactose + Phosphate in the periplasm. D-galactose 1-phosphatase (EC 3.1.3.94), encoded by NRG857_04860.
- H2O + UDPglucose → D-Glucose 1-phosphate + 2 H+ + UMP in the periplasm. UDPglucose pyrophosphohydrolase (EC 3.6.1.45, 3.6.1.8, 3.6.1.9), encoded by NRG857_02275.
- H2O + UDP-D-glucuronate → D-Glucuronate 1-phosphate + 2 H+ + UMP in the periplasm. UDP-D-glucuronate pyrophosphohydrolase (periplasm), encoded by NRG857_02275.
- D-Glucuronate 1-phosphate + H2O → D-Glucuronate + Phosphate in the periplasm. Glucuronate 1-phosphate phosphatase (periplasm), no gene assigned.
- H2O + Uridine → D-Ribose + Uracil in the cytosol. Uridine hydrolase (EC 3.2.2.3), encoded by NRG857_10975 or NRG857_02935 or NRG857_00145.
- D-Xylose ⇌ D-Xylulose in the cytosol. xylose isomerase (EC 5.3.1.5), encoded by NRG857_17750.
- ATP + D-Xylulose → ADP + H+ + D-Xylulose 5-phosphate in the cytosol. xylulokinase (EC 2.7.1.17), encoded by NRG857_00325 or NRG857_17745.
- ATP + D-Tagatose-1-phosphate → ADP + H+ + D-Tagatose 1,6-biphosphate in the cytosol. D Tagatose 1 phosphate kinase, encoded by NRG857_08635.
- chitobiose-6-phosphate + H2O → N-Acetyl-D-glucosamine 6-phosphate + N-Acetyl-D-glucosamine in the cytosol. chitobiose-6-phosphate hydrolase, encoded by NRG857_08685. Closed in the default model.
- H2O + Salicin → 2 Hydroxymethyl phenol + D-Glucose in the cytosol. Salicin hydrolase (EC 3.2.1.21), encoded by NRG857_07565.
- Cellobiose 6 phosphate → D-Glucose 6-phosphate + D-Glucose in the cytosol. cellobiose hydrolase (EC 3.2.1.86), encoded by NRG857_07565.
- Cellobiose → 2 D-Glucose in the cytosol. cellobiose hydrolase (EC 3.2.1.21, 3.2.1.74), encoded by NRG857_07565.
- D-Arabinose ⇌ D-Ribulose in the cytosol. L-fucose isomerase (EC 5.3.1.3), encoded by NRG857_13725.
- N Acetyl D galactosamine 6 phosphate → D-Tagatose 6-phosphate in the cytosol. Galactosamine-6-phosphate isomerase, encoded by NRG857_15610.
- 2,3-dehydroadipyl-CoA + H2O → (3S)-3-Hydroxyadipyl-CoA in the cytosol. 2,3-dehydroadipyl-CoA hydratase (EC 4.2.1.17), encoded by fadB or fadJ.